ecModel_batch (SysBioChalmers/EnzymeConstrained_humanModels): Transport reactions (part 10 of 14)
Organism: Homo sapiens
3270 reactions and 357 genes.

- 7.0146e-10 prot_O15504 [extracellular] + pmet_HMR_7796_REV [nucleus] -> UTP [cytosol]. (reversible) (No10), encoded by NUP42.
- 7.0146e-10 prot_Q7Z3B4 [extracellular] + pmet_HMR_7796_REV [nucleus] -> UTP [cytosol]. (reversible) (No11), encoded by NUP54.
- 7.0146e-10 prot_Q9BVL2 [extracellular] + pmet_HMR_7796_REV [nucleus] -> UTP [cytosol]. (reversible) (No12), encoded by NUP58.
- 1.4245e-05 prot_P49792 [extracellular] + pmet_HMR_7796_REV [nucleus] -> UTP [cytosol]. (reversible) (No13), encoded by RANBP2.
- 7.0146e-10 prot_Q92621 [extracellular] + pmet_HMR_7796_REV [nucleus] -> UTP [cytosol]. (reversible) (No14), encoded by NUP205.
- 7.0146e-10 prot_Q8NFH5 [extracellular] + pmet_HMR_7796_REV [nucleus] -> UTP [cytosol]. (reversible) (No15), encoded by NUP35.
- 7.0146e-10 prot_Q9H1M0 [extracellular] + pmet_HMR_7796_REV [nucleus] -> UTP [cytosol]. (reversible) (No16), encoded by NUP62CL.
- 7.0146e-10 prot_P37198 [extracellular] + pmet_HMR_7796_REV [nucleus] -> UTP [cytosol]. (reversible) (No17), encoded by NUP62.
- pmet_HMR_7796 [cytosol] + 7.0146e-10 prot_Q9UKX7 [extracellular] -> UTP [nucleus]. (No2), encoded by NUP50.
- pmet_HMR_7796 [cytosol] + 7.0146e-10 prot_Q5SRE5 [extracellular] -> UTP [nucleus]. (No3), encoded by NUP188.
- pmet_HMR_7796 [cytosol] + 7.0146e-10 prot_Q8N1F7 [extracellular] -> UTP [nucleus]. (No4), encoded by NUP93.
- pmet_HMR_7796 [cytosol] + 7.0146e-10 prot_Q99567 [extracellular] -> UTP [nucleus]. (No5), encoded by NUP88.
- pmet_HMR_7796 [cytosol] + 7.0146e-10 prot_O75694 [extracellular] -> UTP [nucleus]. (No6), encoded by NUP155.
- pmet_HMR_7796 [cytosol] + 7.0146e-10 prot_P49790 [extracellular] -> UTP [nucleus]. (No7), encoded by NUP153.
- pmet_HMR_7796 [cytosol] + 7.0146e-10 prot_P35658 [extracellular] -> UTP [nucleus]. (No8), encoded by NUP214.
- pmet_HMR_7796 [cytosol] + 7.0146e-10 prot_Q8TEM1 [extracellular] -> UTP [nucleus]. (No9), encoded by NUP210.
- pmet_HMR_7796 [cytosol] + 7.0146e-10 prot_O15504 [extracellular] -> UTP [nucleus]. (No10), encoded by NUP42.
- pmet_HMR_7796 [cytosol] + 7.0146e-10 prot_Q7Z3B4 [extracellular] -> UTP [nucleus]. (No11), encoded by NUP54.
- pmet_HMR_7796 [cytosol] + 7.0146e-10 prot_Q9BVL2 [extracellular] -> UTP [nucleus]. (No12), encoded by NUP58.
- pmet_HMR_7796 [cytosol] + 1.4245e-05 prot_P49792 [extracellular] -> UTP [nucleus]. (No13), encoded by RANBP2.
- pmet_HMR_7796 [cytosol] + 7.0146e-10 prot_Q92621 [extracellular] -> UTP [nucleus]. (No14), encoded by NUP205.
- pmet_HMR_7796 [cytosol] + 7.0146e-10 prot_Q8NFH5 [extracellular] -> UTP [nucleus]. (No15), encoded by NUP35.
- pmet_HMR_7796 [cytosol] + 7.0146e-10 prot_Q9H1M0 [extracellular] -> UTP [nucleus]. (No16), encoded by NUP62CL.
- pmet_HMR_7796 [cytosol] + 7.0146e-10 prot_P37198 [extracellular] -> UTP [nucleus]. (No17), encoded by NUP62.
- choline [cytosol] -> choline [extracellular]. HMR_4954, encoded by SLC44A1 or SLC44A2 or SLC44A3 or SLC22A1 or SLC22A5.
- choline [extracellular] -> choline [cytosol]. (reversible), encoded by SLC44A1 or SLC44A2 or SLC44A3 or SLC22A1 or SLC22A5.
- mannose [cytosol] -> mannose [extracellular]. HMR_4973, encoded by SLC2A3 or SLC2A1.
- mannose [extracellular] -> mannose [cytosol]. (reversible), encoded by SLC2A3 or SLC2A1.
- thymine [cytosol] -> thymine [extracellular]. HMR_4980, encoded by SLC29A2.
- thymine [extracellular] -> thymine [cytosol]. (reversible), encoded by SLC29A2.
- thymine [cytosol] -> thymine [mitochondria]. HMR_4979, no gene assigned.
- guanine [cytosol] -> guanine [extracellular]. HMR_4985, encoded by SLC29A2.
- guanine [extracellular] -> guanine [cytosol]. (reversible), encoded by SLC29A2.
- creatine [cytosol] -> creatine [extracellular]. HMR_4992, encoded by SLC6A8.
- creatine [extracellular] + 2 Na+ [extracellular] -> creatine [cytosol] + 2 Na+ [cytosol]. HMR_8429, encoded by SLC6A8.
- creatine [extracellular] -> creatine [cytosol]. (reversible), encoded by SLC6A8.
- pyridoxine [cytosol] -> pyridoxine [extracellular]. HMR_4993, no gene assigned.
- pyridoxine [extracellular] -> pyridoxine [cytosol]. (reversible), no gene assigned.
- spermidine [cytosol] -> spermidine [extracellular]. HMR_4994, encoded by SLC22A1.
- spermidine [extracellular] -> spermidine [cytosol]. (reversible), encoded by SLC22A1.
- histamine [cytosol] -> histamine [extracellular]. HMR_4999, encoded by SLC22A3 or SLC22A1.
- histamine [extracellular] -> histamine [cytosol]. (reversible), encoded by SLC22A3 or SLC22A1.
- histamine + SAM + 5.008e-05 prot_P50135 -> H+ + SAH + N-methylhistamine in the extracellular. S-Adenosyl-L-Methionine:Histamine N-Tele-Methyltransferase, Extracellular (No1), encoded by HNMT.
- N-methylhistamine [extracellular] -> N-methylhistamine [cytosol]. Facilitated Diffusion Through Uniport Oct1 into Extracellular Space (reversible) (EC 3.6.3.44), encoded by SLC22A3.
- N-methylhistamine [cytosol] -> N-methylhistamine [extracellular]. Facilitated Diffusion Through Uniport Oct1 into Extracellular Space (EC 3.6.3.44), encoded by SLC22A3.
- ethanol [cytosol] -> ethanol [extracellular]. HMR_5000, no gene assigned.
- ethanol [extracellular] -> ethanol [cytosol]. (reversible), no gene assigned.
- ethanol [cytosol] -> ethanol [peroxisome]. HMR_8756, no gene assigned.
- ethanol [peroxisome] -> ethanol [cytosol]. (reversible), no gene assigned.
- cytidine [cytosol] -> cytidine [extracellular]. HMR_5003, encoded by SLC29A1 or SLC29A2.
- cytidine [extracellular] -> cytidine [cytosol]. (reversible), encoded by SLC29A1 or SLC29A2.
- cytidine [cytosol] -> cytidine [mitochondria]. HMR_7723, encoded by SLC29A1.
- cytidine [mitochondria] -> cytidine [cytosol]. (reversible), encoded by SLC29A1.
- cytidine [cytosol] -> cytidine [lysosome]. HMR_7722, encoded by SLC29A3.
- cytidine [lysosome] -> cytidine [cytosol]. (reversible), encoded by SLC29A3.
- deoxyuridine [cytosol] -> deoxyuridine [extracellular]. HMR_5008, encoded by SLC29A1 or SLC29A2.
- deoxyuridine [extracellular] -> deoxyuridine [cytosol]. (reversible), encoded by SLC29A1 or SLC29A2.
- pyridoxamine [cytosol] -> pyridoxamine [extracellular]. HMR_5010, no gene assigned.
- pyridoxamine [extracellular] -> pyridoxamine [cytosol]. (reversible), no gene assigned.
- spermine [cytosol] -> spermine [extracellular]. HMR_5013, encoded by SLC22A1.
- spermine [extracellular] -> spermine [cytosol]. (reversible), encoded by SLC22A1.
- glucose [cytosol] -> glucose [extracellular]. HMR_5029, encoded by SLC2A3 or SLC2A1 or SLC2A11 or SLC2A8 or SLC2A12 or SLC2A6 or SLC2A10.
- glucose [extracellular] -> glucose [cytosol]. (reversible), encoded by SLC2A3 or SLC2A1 or SLC2A11 or SLC2A8 or SLC2A12 or SLC2A6 or SLC2A10.
- glucose [cytosol] -> glucose [Golgi apparatus]. HMR_7675, encoded by SLC2A1.
- glucose [Golgi apparatus] -> glucose [cytosol]. (reversible), encoded by SLC2A1.
- glucose [cytosol] -> glucose [endoplasmic reticulum]. HMR_5027, encoded by SLC2A1.
- glucose [endoplasmic reticulum] -> glucose [cytosol]. (reversible), encoded by SLC2A1.
- adenosine [cytosol] -> adenosine [extracellular]. HMR_5032, encoded by SLC29A1 or SLC29A4 or SLC29A2.
- adenosine [extracellular] + H+ [extracellular] -> adenosine [cytosol] + H+ [cytosol]. Adenosine Transport Cnt3, encoded by SLC29A4.
- adenosine [cytosol] -> adenosine [mitochondria]. HMR_5031, encoded by SLC29A1.
- adenosine [mitochondria] -> adenosine [cytosol]. (reversible), encoded by SLC29A1.
- adenosine [cytosol] -> adenosine [lysosome]. HMR_7714, encoded by SLC29A3.
- adenosine [lysosome] -> adenosine [cytosol]. (reversible), encoded by SLC29A3.
- adenosine [cytosol] + H+ [cytosol] -> adenosine [extracellular] + H+ [extracellular]. Adenosine Transport Cnt3 (reversible), encoded by SLC29A4.
- adenosine [extracellular] -> adenosine [cytosol]. (reversible), encoded by SLC29A1 or SLC29A4 or SLC29A2.
- adenosine [cytosol] + inosine [extracellular] + 6.6138e-11 prot_P49327 [extracellular] -> adenosine [extracellular] + inosine [cytosol]. (No1), encoded by FASN.
- adenosine [extracellular] + inosine [cytosol] + 6.6138e-11 prot_P49327 [extracellular] -> adenosine [cytosol] + inosine [extracellular]. (reversible) (No1), encoded by FASN.
- inosine [extracellular] -> inosine [cytosol]. (reversible), encoded by SLC29A1 or SLC29A2.
- inosine [cytosol] -> inosine [extracellular]. HMR_5042, encoded by SLC29A1 or SLC29A2.
- thymidine [cytosol] -> thymidine [extracellular]. HMR_5034, encoded by SLC29A1 or SLC29A2.
- thymidine [extracellular] -> thymidine [cytosol]. (reversible), encoded by SLC29A1 or SLC29A2.
- thymidine [cytosol] -> thymidine [mitochondria]. HMR_5033, encoded by SLC29A1.
- thymidine [mitochondria] -> thymidine [cytosol]. (reversible), encoded by SLC29A1.
- thymidine [cytosol] -> thymidine [lysosome]. HMR_7726, encoded by SLC29A3.
- thymidine [lysosome] -> thymidine [cytosol]. (reversible), encoded by SLC29A3.
- uridine [cytosol] -> uridine [extracellular]. HMR_5035, encoded by SLC29A1 or SLC29A2.
- uridine [extracellular] -> uridine [cytosol]. (reversible), encoded by SLC29A1 or SLC29A2.
- uridine [cytosol] -> uridine [mitochondria]. HMR_7719, encoded by SLC29A1.
- uridine [mitochondria] -> uridine [cytosol]. (reversible), encoded by SLC29A1.
- uridine [cytosol] -> uridine [lysosome]. HMR_7718, encoded by SLC29A3.
- uridine [lysosome] -> uridine [cytosol]. (reversible), encoded by SLC29A3.
- apoA1 [cytosol] -> apoA1 [extracellular]. HMR_5206, no gene assigned.
- apoA1 [extracellular] -> apoA1 [lysosome]. HMR_5204, no gene assigned.
- apoA1 [extracellular] -> apoA1 [cytosol]. (reversible), no gene assigned.
- methanol [cytosol] -> methanol [extracellular]. HMR_5296, no gene assigned.
- methanol [extracellular] -> methanol [cytosol]. (reversible), no gene assigned.
- methanol [cytosol] -> methanol [lysosome]. HMR_8753, no gene assigned.
- methanol [lysosome] -> methanol [cytosol]. (reversible), no gene assigned.
- Fe2+ [extracellular] + H+ [extracellular] -> Fe2+ [cytosol] + H+ [cytosol]. HMR_5987, encoded by SLC11A2 or SLC40A1.
- Fe2+ [cytosol] -> Fe2+ [extracellular]. HMR_9197, encoded by SLC40A1.
- Fe2+ [cytosol] -> Fe2+ [mitochondria]. HMR_5420, encoded by SLC25A37 or SLC25A28.
- H+ [extracellular] + zinc [extracellular] -> H+ [cytosol] + zinc [cytosol]. HMR_5989, encoded by SLC7A6 or SLC39A14 or SLC11A2 or SLC39A8 or SLC39A6 or SLC39A3 or SLC39A1 or SLC39A4 or SLC39A10.
- zinc [cytosol] -> zinc [extracellular]. HMR_6370, encoded by SLC30A1.
- H+ [extracellular] + thiamin [extracellular] -> H+ [cytosol] + thiamin [cytosol]. HMR_6059, encoded by SLC19A2.
- H+ [extracellular] + thiamin [cytosol] -> H+ [cytosol] + thiamin [extracellular]. Thiamine Transport in via Proton Antiport (reversible), encoded by SLC19A2.
- H+ [cytosol] + thiamin [extracellular] -> H+ [extracellular] + thiamin [cytosol]. Thiamine Transport in via Proton Antiport, encoded by SLC19A2.
- reverse triiodthyronine [cytosol] -> reverse triiodthyronine [extracellular]. HMR_6257, encoded by SLCO4A1.
- reverse triiodthyronine [extracellular] -> reverse triiodthyronine [cytosol]. (reversible), encoded by SLCO4A1.
- prostaglandin E1 [extracellular] -> prostaglandin E1 [cytosol]. HMR_6268, encoded by SLCO3A1.
- ATP [cytosol] + H2O [cytosol] + prostaglandin E1 [cytosol] -> ADP [cytosol] + H+ [cytosol] + Pi [cytosol] + prostaglandin E1 [extracellular]. HMR_8934, encoded by ABCC4.
- deoxyguanosine [cytosol] -> deoxyguanosine [extracellular]. HMR_6366, encoded by SLC29A1 or SLC29A2.
- deoxyguanosine [extracellular] -> deoxyguanosine [cytosol]. (reversible), encoded by SLC29A1 or SLC29A2.
- deoxyguanosine [cytosol] -> deoxyguanosine [mitochondria]. HMR_4997, encoded by SLC29A1 or SLC29A2.
- deoxyadenosine [cytosol] -> deoxyadenosine [extracellular]. HMR_6367, encoded by SLC29A1 or SLC29A2.
- deoxyadenosine [extracellular] -> deoxyadenosine [cytosol]. (reversible), encoded by SLC29A1 or SLC29A2.
- deoxycytidine [cytosol] -> deoxycytidine [extracellular]. HMR_6368, encoded by SLC29A1 or SLC29A2.
- deoxycytidine [extracellular] -> deoxycytidine [cytosol]. (reversible), encoded by SLC29A1 or SLC29A2.
- deoxycytidine [cytosol] -> deoxycytidine [mitochondria]. HMR_8475, encoded by SLC29A1 or SLC29A2.
- deoxycytidine [mitochondria] -> deoxycytidine [cytosol]. (reversible), encoded by SLC29A1 or SLC29A2.
- deoxycytidine [cytosol] -> deoxycytidine [nucleus]. HMR 8476, encoded by SLC29A1 or SLC29A2.
- deoxycytidine [nucleus] -> deoxycytidine [cytosol]. (reversible), encoded by SLC29A1 or SLC29A2.
- alpha-tocotrienol [cytosol] -> alpha-tocotrienol [extracellular]. HMR_6424, no gene assigned.
- alpha-tocotrienol [extracellular] -> alpha-tocotrienol [cytosol]. (reversible), no gene assigned.
- alpha-tocotrienol [cytosol] -> alpha-tocotrienol [endoplasmic reticulum]. HMR_6425, no gene assigned.
- alpha-tocotrienol [endoplasmic reticulum] -> alpha-tocotrienol [cytosol]. (reversible), no gene assigned.
- gamma-tocopherol [cytosol] -> gamma-tocopherol [extracellular]. HMR_6462, no gene assigned.
- gamma-tocopherol [extracellular] -> gamma-tocopherol [cytosol]. (reversible), no gene assigned.
- gamma-tocopherol [cytosol] -> gamma-tocopherol [endoplasmic reticulum]. HMR_6463, no gene assigned.
- gamma-tocopherol [endoplasmic reticulum] -> gamma-tocopherol [cytosol]. (reversible), no gene assigned.
- alpha-tocopherol [cytosol] -> alpha-tocopherol [extracellular]. HMR_6474, encoded by NPC1L1 and SCARB1.
- alpha-tocopherol [extracellular] -> alpha-tocopherol [cytosol]. (reversible), encoded by NPC1L1 and SCARB1.
- alpha-tocopherol [cytosol] -> alpha-tocopherol [endoplasmic reticulum]. HMR_6475, no gene assigned.
- alpha-tocopherol [endoplasmic reticulum] -> alpha-tocopherol [cytosol]. (reversible), no gene assigned.
- alpha-tocopherol [cytosol] + ATP [cytosol] + H2O [cytosol] -> ADP [cytosol] + alpha-tocopherol [extracellular] + H+ [cytosol] + Pi [cytosol]. Efflux of Alpha-Tocopherol into the Lyphatics in Chylomicrons, encoded by ABCA1.
- hydrogen-cyanide [cytosol] -> hydrogen-cyanide [extracellular]. HMR_6516, no gene assigned.
- hydrogen-cyanide [extracellular] -> hydrogen-cyanide [cytosol]. (reversible), no gene assigned.
- dopamine [cytosol] -> dopamine [extracellular]. HMR_6732, encoded by SLC22A3 or SLC29A4 or SLC22A1.
- dopamine [extracellular] + H+ [extracellular] -> dopamine [cytosol] + H+ [cytosol]. Dopa Transport by Ent4, encoded by SLC29A4.
- dopamine [cytosol] + H+ [cytosol] -> dopamine [extracellular] + H+ [extracellular]. Dopa Transport by Ent4 (reversible), encoded by SLC29A4.
- dopamine [extracellular] -> dopamine [cytosol]. (reversible), encoded by SLC22A3 or SLC29A4 or SLC22A1.
- Ca2+ [cytosol] + 3 Na+ [extracellular] -> Ca2+ [extracellular] + 3 Na+ [cytosol]. HMR_7630, encoded by SLC8A1.
- Ca2+ [extracellular] + 4 Na+ [cytosol] + NH4+ [extracellular] -> Ca2+ [cytosol] + 4 Na+ [extracellular] + NH4+ [cytosol]. Na+/Ca2+-NH4+ Antiport, encoded by SLC24A1.
- Ca2+ [cytosol] + K+ [cytosol] + 4 Na+ [extracellular] -> Ca2+ [extracellular] + K+ [extracellular] + 4 Na+ [cytosol]. HMR_7631, encoded by SLC24A1.
- Ca2+ [cytosol] + 4 Na+ [extracellular] + NH3 [cytosol] -> Ca2+ [extracellular] + 4 Na+ [cytosol] + NH3 [extracellular]. HMR_7632, encoded by SLC24A1.
- Ca2+ [cytosol] + 4 Na+ [extracellular] + NH4+ [cytosol] -> Ca2+ [extracellular] + 4 Na+ [cytosol] + NH4+ [extracellular]. Na+/Ca2+-NH4+ Antiport (reversible), encoded by SLC24A1.
- ATP + 2 Ca2+ + H2O -> pmet_HMR_7629 in the cytosol. (arm), encoded by ATP2C1 or ATP2B4 or ATP2B1 or ATP2A2.
- pmet_HMR_7629 [cytosol] + 2.1368e-06 prot_P98194 [extracellular] -> ADP [cytosol] + 2 Ca2+ [extracellular] + H+ [cytosol] + Pi [cytosol]. (No1), encoded by ATP2C1.
- pmet_HMR_7629 [cytosol] + 2.1368e-06 prot_P23634 [extracellular] -> ADP [cytosol] + 2 Ca2+ [extracellular] + H+ [cytosol] + Pi [cytosol]. (No2), encoded by ATP2B4.
- pmet_HMR_7629 [cytosol] + 2.1368e-06 prot_P20020 [extracellular] -> ADP [cytosol] + 2 Ca2+ [extracellular] + H+ [cytosol] + Pi [cytosol]. (No3), encoded by ATP2B1.
- pmet_HMR_7629 [cytosol] + 2.1368e-06 prot_P16615 [extracellular] -> ADP [cytosol] + 2 Ca2+ [extracellular] + H+ [cytosol] + Pi [cytosol]. (No4), encoded by ATP2A2.
- ATP + Ca2+ + H2O -> pmet_CAATPS in the cytosol. Ca ATPase (arm), encoded by ATP2B4 or ATP2B1.
- 1.8643e-06 prot_P23634 [extracellular] + pmet_CAATPS [cytosol] -> ADP [cytosol] + Ca2+ [extracellular] + H+ [extracellular] + Pi [cytosol]. Ca ATPase (No1), encoded by ATP2B4.
- 1.8643e-06 prot_P20020 [extracellular] + pmet_CAATPS [cytosol] -> ADP [cytosol] + Ca2+ [extracellular] + H+ [extracellular] + Pi [cytosol]. Ca ATPase (No2), encoded by ATP2B1.
- D-aspartate [extracellular] + H+ [extracellular] + K+ [cytosol] + 3 Na+ [extracellular] -> D-aspartate [cytosol] + H+ [cytosol] + K+ [extracellular] + 3 Na+ [cytosol]. HMR_7639, encoded by SLC1A3 or SLC1A1.
- D-aspartate [cytosol] -> D-aspartate [extracellular]. D-Aspartate Transport, Extracellular, no gene assigned.
- D-aspartate [extracellular] -> D-aspartate [cytosol]. D-Aspartate Transport, Extracellular (reversible), no gene assigned.
- PNP [cytosol] -> PNP [extracellular]. HMR_7690, no gene assigned.
- PNP [extracellular] -> PNP [cytosol]. (reversible), no gene assigned.
- ATP [cytosol] + cAMP [cytosol] + H2O [cytosol] -> ADP [cytosol] + cAMP [extracellular] + H+ [cytosol] + Pi [cytosol]. HMR_7691, encoded by ABCC5 or ABCC4.
- ATP [cytosol] + cGMP [cytosol] + H2O [cytosol] -> ADP [cytosol] + cGMP [extracellular] + H+ [cytosol] + Pi [cytosol]. HMR_7692, encoded by ABCC5 or ABCC4.
- heme [cytosol] -> heme [extracellular]. HMR_7735, encoded by SLC46A1.
- heme [extracellular] -> heme [cytosol]. (reversible), encoded by SLC46A1.
- heme [cytosol] -> heme [mitochondria]. HMR_4760, encoded by ABCB6.
- heme [mitochondria] -> heme [cytosol]. (reversible), encoded by ABCB6.
- ATP [cytosol] + H2O [cytosol] + heme [cytosol] -> ADP [cytosol] + H+ [cytosol] + heme [extracellular] + Pi [cytosol]. Heme Transport by ABCg2, encoded by ABCG2.
- ethanolamine [cytosol] -> ethanolamine [extracellular]. HMR_7896, no gene assigned.
- ethanolamine [extracellular] -> ethanolamine [cytosol]. (reversible), no gene assigned.
- ITP [cytosol] -> ITP [extracellular]. HMR 7898, no gene assigned.
- ITP [extracellular] -> ITP [cytosol]. (reversible), no gene assigned.
- dITP [cytosol] -> dITP [extracellular]. HMR 7900, no gene assigned.
- dITP [extracellular] -> dITP [cytosol]. (reversible), no gene assigned.
- ATP [cytosol] + estrone-glucuronide [cytosol] + H2O [cytosol] -> ADP [cytosol] + estrone-glucuronide [extracellular] + H+ [cytosol] + Pi [cytosol]. HMR_7964, encoded by ABCC3.
- androsterone-glucuronide [cytosol] + ATP [cytosol] + H2O [cytosol] -> ADP [cytosol] + androsterone-glucuronide [extracellular] + H+ [cytosol] + Pi [cytosol]. HMR_7967, encoded by ABCC1.
- 16-glucuronide-estriol [cytosol] + ATP [cytosol] + H2O [cytosol] -> 16-glucuronide-estriol [extracellular] + ADP [cytosol] + H+ [cytosol] + Pi [cytosol]. HMR_7986, encoded by ABCC1.
- 5alpha-dihydrotestosterone-glucuronide [cytosol] + ATP [cytosol] + H2O [cytosol] -> 5alpha-dihydrotestosterone-glucuronide [extracellular] + ADP [cytosol] + H+ [cytosol] + Pi [cytosol]. HMR_7990, encoded by ABCC1.
- 25-hydroxyvitamin D2 [cytosol] -> 25-hydroxyvitamin D2 [extracellular]. HMR_7997, no gene assigned.
- 25-hydroxyvitamin D2 [extracellular] -> 25-hydroxyvitamin D2 [cytosol]. (reversible), no gene assigned.
- 25-hydroxyvitamin D2 [cytosol] -> 25-hydroxyvitamin D2 [mitochondria]. HMR_7998, no gene assigned.
- 25-hydroxyvitamin D2 [mitochondria] -> 25-hydroxyvitamin D2 [cytosol]. (reversible), no gene assigned.
- 3,4-dihydroxyphenylethyleneglycol [cytosol] -> 3,4-dihydroxyphenylethyleneglycol [extracellular]. HMR_8080, no gene assigned.
- 3,4-dihydroxyphenylethyleneglycol [extracellular] -> 3,4-dihydroxyphenylethyleneglycol [cytosol]. (reversible), no gene assigned.
- digalactosylceramidesulfate [cytosol] -> digalactosylceramidesulfate [extracellular]. HMR_8214, no gene assigned.
- digalactosylceramidesulfate [extracellular] -> digalactosylceramidesulfate [cytosol]. (reversible), no gene assigned.
- ATP + digalactosylceramidesulfate + H2O -> pmet_DIGALSGALSIDEATPte in the cytosol. Extracellular Transport of Digalactosylceramidesulfate, Active Transport (arm), encoded by ABCB1 or ABCC1.
- pmet_DIGALSGALSIDEATPte [cytosol] + 9.4162e-05 prot_P08183 [extracellular] -> ADP [cytosol] + digalactosylceramidesulfate [extracellular] + H+ [cytosol] + Pi [cytosol]. Extracellular Transport of Digalactosylceramidesulfate, Active Transport (No1), encoded by ABCB1.
- 9.4162e-05 prot_P33527 [extracellular] + pmet_DIGALSGALSIDEATPte [cytosol] -> ADP [cytosol] + digalactosylceramidesulfate [extracellular] + H+ [cytosol] + Pi [cytosol]. Extracellular Transport of Digalactosylceramidesulfate, Active Transport (No2), encoded by ABCC1.
- acetyl-CoA [cytosol] -> acetyl-CoA [Golgi apparatus]. HMR_8225, encoded by SLC33A1.
- acetyl-CoA [Golgi apparatus] -> acetyl-CoA [cytosol]. (reversible), encoded by SLC33A1.
- acetyl-CoA [cytosol] -> acetyl-CoA [endoplasmic reticulum]. Acetyl Coenzyme A Transport, encoded by SLC33A1.
- acetyl-CoA [endoplasmic reticulum] -> acetyl-CoA [cytosol]. Acetyl Coenzyme A Transport (reversible), encoded by SLC33A1.
- L-arabinose [cytosol] -> L-arabinose [extracellular]. HMR_8340, no gene assigned.
- L-arabinose [extracellular] -> L-arabinose [cytosol]. (reversible), no gene assigned.
- acetone [extracellular] + H+ [extracellular] -> acetone [cytosol] + H+ [cytosol]. HMR_8364, encoded by SLC16A7 or SLC16A3 or SLC16A1.
- acetone [cytosol] + H+ [inner mitochondria] -> acetone [mitochondria] + H+ [mitochondria]. HMR_8365, encoded by SLC16A1.
- acetone [mitochondria] -> acetone [extracellular]. Free Diffusion, no gene assigned.
- chitin-component [cytosol] -> chitin-component [extracellular]. HMR 8374, no gene assigned.
- chitin-component [extracellular] -> chitin-component [cytosol]. (reversible), no gene assigned.
- maltodecaose [cytosol] -> maltodecaose [extracellular]. HMR 8567, no gene assigned.
- maltodecaose [extracellular] -> maltodecaose [cytosol]. (reversible), no gene assigned.
- maltose [cytosol] -> maltose [extracellular]. HMR_8586, encoded by SLC2A3.
- maltose [extracellular] -> maltose [cytosol]. (reversible), encoded by SLC2A3.
- ATP [cytosol] + bilirubin-monoglucuronoside [cytosol] + H2O [cytosol] -> ADP [cytosol] + bilirubin-monoglucuronoside [extracellular] + H+ [cytosol] + Pi [cytosol]. HMR_8633, encoded by ABCC1.
- cytosine [cytosol] -> cytosine [extracellular]. HMR_8636, encoded by SLC29A2.
- cytosine [extracellular] -> cytosine [cytosol]. (reversible), encoded by SLC29A2.
- dehydroascorbic acid [cytosol] -> dehydroascorbic acid [extracellular]. HMR_8846, encoded by SLC2A3 or SLC2A1.
- dehydroascorbic acid [extracellular] -> dehydroascorbic acid [cytosol]. (reversible), encoded by SLC2A3 or SLC2A1.
- ATP [cytosol] + H2O [cytosol] + testosterone glucuronide [cytosol] -> ADP [cytosol] + H+ [cytosol] + Pi [cytosol] + testosterone glucuronide [extracellular]. HMR_8850, encoded by ABCC1.
- 16-hydroxyhexadecanoic acid [cytosol] -> 16-hydroxyhexadecanoic acid [extracellular]. HMR_8865, no gene assigned.
- 16-hydroxyhexadecanoic acid [extracellular] -> 16-hydroxyhexadecanoic acid [cytosol]. (reversible), no gene assigned.
- D-xylose [cytosol] -> D-xylose [extracellular]. HMR_8867, encoded by SLC2A3.
- D-xylose [extracellular] -> D-xylose [cytosol]. (reversible), encoded by SLC2A3.
- aflatoxin B1-exo-8,9-epoxide [cytosol] -> aflatoxin B1-exo-8,9-epoxide [extracellular]. HMR_8869, no gene assigned.
- aflatoxin B1-exo-8,9-epoxide [extracellular] -> aflatoxin B1-exo-8,9-epoxide [cytosol]. (reversible), no gene assigned.
- D-proline [extracellular] + H+ [extracellular] -> D-proline [cytosol] + H+ [cytosol]. HMR_8929, encoded by SLC36A1.
- D-proline [cytosol] -> D-proline [extracellular]. D-Proline Transport, Extracellular, no gene assigned.
- D-proline [extracellular] -> D-proline [cytosol]. D-Proline Transport, Extracellular (reversible), no gene assigned.
- XTP [cytosol] -> XTP [extracellular]. HMR_9173, no gene assigned.
- XTP [extracellular] -> XTP [cytosol]. (reversible), no gene assigned.
- etiocholanolone [cytosol] -> etiocholanolone [extracellular]. HMR 9178, no gene assigned.
- etiocholanolone [extracellular] -> etiocholanolone [cytosol]. (reversible), no gene assigned.
- ATP [cytosol] + etiocholanolone [cytosol] + H2O [cytosol] + 9.4162e-05 prot_P08183 [extracellular] -> ADP [cytosol] + etiocholanolone [extracellular] + H+ [cytosol] + Pi [cytosol]. Transport of 3Alpha-Hydroxy-5Beta-Androstan-17-One, Extracellular (No1), encoded by ABCB1.
- ADP-glucose [cytosol] -> ADP-glucose [extracellular]. HMR_9183, no gene assigned.
- ADP-glucose [extracellular] -> ADP-glucose [cytosol]. (reversible), no gene assigned.
- ADP-mannose [cytosol] -> ADP-mannose [extracellular]. HMR 9184, no gene assigned.
- ADP-mannose [extracellular] -> ADP-mannose [cytosol]. (reversible), no gene assigned.
- D-ribulose [cytosol] -> D-ribulose [extracellular]. HMR 9185, no gene assigned.
- D-ribulose [extracellular] -> D-ribulose [cytosol]. (reversible), no gene assigned.
- hyodeoxycholate [cytosol] -> hyodeoxycholate [extracellular]. HMR 9188, no gene assigned.
- hyodeoxycholate [extracellular] -> hyodeoxycholate [cytosol]. (reversible), no gene assigned.
- hyodeoxycholate [cytosol] -> hyodeoxycholate [endoplasmic reticulum]. Bile salt transport (hyodeoxycholic acid), no gene assigned.
- hyodeoxycholate [endoplasmic reticulum] -> hyodeoxycholate [cytosol]. Bile salt transport (hyodeoxycholic acid) (reversible), no gene assigned.
- adrenaline [cytosol] -> adrenaline [extracellular]. HMR_9192, encoded by SLC29A4 or SLC22A1.
- adrenaline [extracellular] -> adrenaline [cytosol]. (reversible), encoded by SLC29A4 or SLC22A1.
- 1-methylnicotinamide [cytosol] -> 1-methylnicotinamide [extracellular]. HMR_9618, encoded by SLC22A1.
- 1-methylnicotinamide [extracellular] -> 1-methylnicotinamide [cytosol]. (reversible), encoded by SLC22A1.
- alloxan [cytosol] -> alloxan [extracellular]. HMR 9639, no gene assigned.
- alloxan [extracellular] -> alloxan [cytosol]. (reversible), no gene assigned.
- glycophosphatidylinositol-(GPI)-anchored-protein-precursor [cytosol] -> glycophosphatidylinositol-(GPI)-anchored-protein-precursor [extracellular]. HMR_9731, no gene assigned.
- glycophosphatidylinositol-(GPI)-anchored-protein-precursor [extracellular] -> glycophosphatidylinositol-(GPI)-anchored-protein-precursor [cytosol]. (reversible), no gene assigned.
- glycophosphatidylinositol-(GPI)-anchored-protein-precursor [cytosol] -> glycophosphatidylinositol-(GPI)-anchored-protein-precursor [endoplasmic reticulum]. (reversible), no gene assigned.
- glycophosphatidylinositol-(GPI)-anchored-protein-precursor [endoplasmic reticulum] -> glycophosphatidylinositol-(GPI)-anchored-protein-precursor [cytosol]. HMR_9732, no gene assigned.
- D-glucitol [cytosol] -> D-glucitol [extracellular]. HMR_4312, encoded by ARCN1 or COPE or COPA or COPB1 or COPG2 or COPG1 or COPB2.
- D-glucitol [extracellular] -> D-glucitol [cytosol]. (reversible), encoded by ARCN1 or COPE or COPA or COPB1 or COPG2 or COPG1 or COPB2.
- hexanoyl-CoA [cytosol] -> hexanoyl-CoA [mitochondria]. HMR_0169, encoded by DBI.
- hexanoyl-CoA [mitochondria] -> hexanoyl-CoA [cytosol]. (reversible), encoded by DBI.
- glycerol [cytosol] -> glycerol [mitochondria]. HMR_0446, no gene assigned.
- glycerol [mitochondria] -> glycerol [cytosol]. (reversible), no gene assigned.
- acyl-CoA pool [cytosol] -> acyl-CoA pool [mitochondria]. HMR_0578, no gene assigned.
- 5(S)-HPETE [cytosol] -> 5(S)-HPETE [mitochondria]. HMR 0962, no gene assigned.
- 5(S)-HPETE [mitochondria] -> 5(S)-HPETE [cytosol]. (reversible), no gene assigned.
- 5-oxo-(6E)-12-epi-LTB4 [cytosol] -> 5-oxo-(6E)-12-epi-LTB4 [mitochondria]. HMR_1187, no gene assigned.
- 5-oxo-(6E)-12-epi-LTB4 [mitochondria] -> 5-oxo-(6E)-12-epi-LTB4 [cytosol]. (reversible), no gene assigned.
- 5-oxo-(6E)-12-epi-LTB4 [cytosol] -> 5-oxo-(6E)-12-epi-LTB4 [peroxisome]. HMR_1188, no gene assigned.
- 5-oxo-(6E)-12-epi-LTB4 [peroxisome] -> 5-oxo-(6E)-12-epi-LTB4 [cytosol]. (reversible), no gene assigned.
- 20-COOH-10,11-dihydro-LTB4 [cytosol] -> 20-COOH-10,11-dihydro-LTB4 [mitochondria]. HMR 1243, no gene assigned.
- 20-COOH-10,11-dihydro-LTB4 [mitochondria] -> 20-COOH-10,11-dihydro-LTB4 [cytosol]. (reversible), no gene assigned.
- 20-COOH-10,11-dihydro-LTB4 [cytosol] -> 20-COOH-10,11-dihydro-LTB4 [peroxisome]. HMR 1242, no gene assigned.
- 20-COOH-10,11-dihydro-LTB4 [peroxisome] -> 20-COOH-10,11-dihydro-LTB4 [cytosol]. (reversible), no gene assigned.
- cholesterol-STAR [cytosol] -> cholesterol-STAR [mitochondria]. HMR_1925, no gene assigned.
- cholesterol-STAR [mitochondria] -> cholesterol-STAR [cytosol]. (reversible), no gene assigned.
- pregnenolone [cytosol] -> pregnenolone [mitochondria]. HMR_1936, no gene assigned.
- pregnenolone [mitochondria] -> pregnenolone [cytosol]. (reversible), no gene assigned.
- pregnenolone [cytosol] -> pregnenolone [endoplasmic reticulum]. HMR_1937, no gene assigned.
- pregnenolone [endoplasmic reticulum] -> pregnenolone [cytosol]. (reversible), no gene assigned.
- ATP [cytosol] + H2O [cytosol] + pregnenolone [cytosol] + 9.4162e-05 prot_P08183 [extracellular] -> ADP [cytosol] + H+ [cytosol] + Pi [cytosol] + pregnenolone [extracellular]. Transport of Pregnenolone, Extracellular (No1), encoded by ABCB1.
- 2-methyl-3-oxopropanoate [cytosol] -> 2-methyl-3-oxopropanoate [mitochondria]. HMR_3762, no gene assigned.
- 2-methyl-3-oxopropanoate [mitochondria] -> 2-methyl-3-oxopropanoate [cytosol]. (reversible), no gene assigned.
- L-glutamate 5-semialdehyde [cytosol] -> L-glutamate 5-semialdehyde [mitochondria]. HMR_3818, no gene assigned.
- L-glutamate 5-semialdehyde [mitochondria] -> L-glutamate 5-semialdehyde [cytosol]. (reversible), no gene assigned.
- nicotinamide D-ribonucleotide [cytosol] -> nicotinamide D-ribonucleotide [mitochondria]. HMR 4266, no gene assigned.
- nicotinamide D-ribonucleotide [mitochondria] -> nicotinamide D-ribonucleotide [cytosol]. (reversible), no gene assigned.
- nicotinamide D-ribonucleotide [cytosol] -> nicotinamide D-ribonucleotide [nucleus]. HMR_8789, no gene assigned.
- nicotinamide D-ribonucleotide [nucleus] -> nicotinamide D-ribonucleotide [cytosol]. (reversible), no gene assigned.
- pantetheine [cytosol] -> pantetheine [mitochondria]. HMR_4720, no gene assigned.
- pantetheine [mitochondria] -> pantetheine [cytosol]. (reversible), no gene assigned.
- N-pantothenoylcysteine [cytosol] -> N-pantothenoylcysteine [mitochondria]. HMR_4729, no gene assigned.
- N-pantothenoylcysteine [mitochondria] -> N-pantothenoylcysteine [cytosol]. (reversible), no gene assigned.
- 5-aminolevulinate [cytosol] -> 5-aminolevulinate [mitochondria]. HMR_4743, no gene assigned.
- 5-aminolevulinate [mitochondria] -> 5-aminolevulinate [cytosol]. (reversible), no gene assigned.
- protoporphyrin [cytosol] -> protoporphyrin [mitochondria]. HMR 4756, encoded by ABCB6.
- protoporphyrin [mitochondria] -> protoporphyrin [cytosol]. (reversible), encoded by ABCB6.
- ATP [cytosol] + H2O [cytosol] + protoporphyrin [cytosol] -> ADP [cytosol] + H+ [cytosol] + Pi [cytosol] + protoporphyrin [extracellular]. Transport by ABCg2 into Extracellular Space (EC 3.6.3.44), encoded by ABCG2.
- cholesterol [lysosome] -> cholesterol [mitochondria]. HMR_5046, encoded by STARD3.
- cholesterol [mitochondria] -> cholesterol [lysosome]. (reversible), encoded by STARD3.
- cholesterol [lysosome] -> cholesterol [cytosol]. (reversible), encoded by HDLBP or NPC1.
- cholesterol [cytosol] -> cholesterol [lysosome]. HMR_1917, encoded by HDLBP or NPC1.
- cholesterol [cytosol] -> cholesterol [Golgi apparatus]. HMR 1916, encoded by HDLBP or NPC1.
- ATP [cytosol] + cholesterol [Golgi apparatus] + H2O [cytosol] -> ADP [cytosol] + cholesterol [cytosol] + H+ [cytosol] + Pi [cytosol]. HMR_8661, encoded by ABCA1.
- cholesterol [cytosol] + PAPS [cytosol] + 0.0022401 prot_P0DMM9 [extracellular] -> cholesterol-sulfate [cytosol] + H+ [cytosol] + PAP [cytosol]. (No1), encoded by SULT1A3.
- cholesterol [Golgi apparatus] -> cholesterol [cytosol]. (reversible), encoded by HDLBP or NPC1.
- 2-oxobutyrate [cytosol] + H+ [cytosol] -> 2-oxobutyrate [mitochondria] + H+ [mitochondria]. HMR_5348, encoded by SLC16A6 or SLC16A7 or SLC16A3 or SLC16A1 or SLC16A4 or SLC16A5.
- 2-oxobutyrate [mitochondria] + H+ [inner mitochondria] -> 2-oxobutyrate [cytosol] + H+ [mitochondria]. HMR_5349, encoded by SLC16A6 or SLC16A7 or SLC16A3 or SLC16A1 or SLC16A4 or SLC16A5.
- 2-oxobutyrate [cytosol] + H+ [cytosol] -> H+ [extracellular] + 2-oxobutyrate [extracellular]. Transport by Monocarboxylate Transporter-2 into Extracellular Space (reversible), encoded by SLC16A7.
- H+ [extracellular] + 2-oxobutyrate [extracellular] -> 2-oxobutyrate [cytosol] + H+ [cytosol]. Transport by Monocarboxylate Transporter-2 into Extracellular Space, encoded by SLC16A7.
- ATP [mitochondria] + dADP [cytosol] -> ATP [cytosol] + dADP [mitochondria]. HMR_6332, encoded by SLC25A19.
- dADP [mitochondria] + dCDP [cytosol] -> dADP [cytosol] + dCDP [mitochondria]. HMR_7804, encoded by SLC25A19.
- ADP [mitochondria] + dADP [cytosol] -> ADP [cytosol] + dADP [mitochondria]. HMR_6335, encoded by SLC25A19.
- dADP [mitochondria] + dGDP [cytosol] -> dADP [cytosol] + dGDP [mitochondria]. HMR_7806, encoded by SLC25A19.
- dADP [cytosol] + dUDP [mitochondria] -> dADP [mitochondria] + dUDP [cytosol]. HMR_7812, encoded by SLC25A19.
- dADP [mitochondria] + dUTP [cytosol] -> dADP [cytosol] + dUTP [mitochondria]. HMR_7831, encoded by SLC25A19.
- dADP [cytosol] + dTDP [mitochondria] -> dADP [mitochondria] + dTDP [cytosol]. HMR_7820, encoded by SLC25A19.
- dADP [mitochondria] + dTTP [cytosol] -> dADP [cytosol] + dTTP [mitochondria]. HMR_7838, encoded by SLC25A19.
- dADP [cytosol] + dCDP [mitochondria] -> dADP [mitochondria] + dCDP [cytosol]. (reversible), encoded by SLC25A19.
- dADP [mitochondria] + dCTP [cytosol] -> dADP [cytosol] + dCTP [mitochondria]. HMR_7844, encoded by SLC25A19.
- dADP [cytosol] + dGDP [mitochondria] -> dADP [mitochondria] + dGDP [cytosol]. (reversible), encoded by SLC25A19.
- dADP [mitochondria] + dGTP [cytosol] -> dADP [cytosol] + dGTP [mitochondria]. HMR_7847, encoded by SLC25A19.
- dADP [mitochondria] + dATP [cytosol] -> dADP [cytosol] + dATP [mitochondria]. HMR_7854, encoded by SLC25A19.
- dADP [mitochondria] + dUDP [cytosol] -> dADP [cytosol] + dUDP [mitochondria]. (reversible), encoded by SLC25A19.
- dTDP [cytosol] + dUDP [mitochondria] -> dTDP [mitochondria] + dUDP [cytosol]. HMR_7808, encoded by SLC25A19.
- dGDP [cytosol] + dTDP [mitochondria] -> dGDP [mitochondria] + dTDP [cytosol]. HMR_7818, encoded by SLC25A19.
- dGDP [mitochondria] + dUTP [cytosol] -> dGDP [cytosol] + dUTP [mitochondria]. HMR_7829, encoded by SLC25A19.
- ATP [mitochondria] + dGDP [cytosol] -> ATP [cytosol] + dGDP [mitochondria]. HMR_6333, encoded by SLC25A19.
- dGDP [mitochondria] + dTTP [cytosol] -> dGDP [cytosol] + dTTP [mitochondria]. HMR_7837, encoded by SLC25A19.
- ADP [mitochondria] + dGDP [cytosol] -> ADP [cytosol] + dGDP [mitochondria]. HMR_6336, encoded by SLC25A19.
- dCTP [cytosol] + dGDP [mitochondria] -> dCTP [mitochondria] + dGDP [cytosol]. HMR_7843, encoded by SLC25A19.
- dGDP [cytosol] + dUDP [mitochondria] -> dGDP [mitochondria] + dUDP [cytosol]. HMR_7810, encoded by SLC25A19.
- dGDP [mitochondria] + dGTP [cytosol] -> dGDP [cytosol] + dGTP [mitochondria]. HMR_7851, encoded by SLC25A19.
- dCDP [mitochondria] + dGDP [cytosol] -> dCDP [cytosol] + dGDP [mitochondria]. HMR_7824, encoded by SLC25A19.
- dCDP [cytosol] + dUDP [mitochondria] -> dCDP [mitochondria] + dUDP [cytosol]. HMR_7814, encoded by SLC25A19.
- dATP [cytosol] + dCDP [mitochondria] -> dATP [mitochondria] + dCDP [cytosol]. HMR_7830, encoded by SLC25A19.
- dCDP [cytosol] + dTDP [mitochondria] -> dCDP [mitochondria] + dTDP [cytosol]. HMR_7822, encoded by SLC25A19.
- dCDP [mitochondria] + dUTP [cytosol] -> dCDP [cytosol] + dUTP [mitochondria]. HMR_7832, encoded by SLC25A19.
- ADP [mitochondria] + dCDP [cytosol] -> ADP [cytosol] + dCDP [mitochondria]. HMR_7825, encoded by SLC25A19.
- dCDP [mitochondria] + dTTP [cytosol] -> dCDP [cytosol] + dTTP [mitochondria]. HMR_7840, encoded by SLC25A19.
- ATP [mitochondria] + dCDP [cytosol] -> ATP [cytosol] + dCDP [mitochondria]. HMR_7826, encoded by SLC25A19.
- dCDP [mitochondria] + dCTP [cytosol] -> dCDP [cytosol] + dCTP [mitochondria]. HMR_7841, encoded by SLC25A19.
- dCDP [cytosol] + dGDP [mitochondria] -> dCDP [mitochondria] + dGDP [cytosol]. (reversible), encoded by SLC25A19.
- dCDP [mitochondria] + dGTP [cytosol] -> dCDP [cytosol] + dGTP [mitochondria]. HMR_7852, encoded by SLC25A19.
- dCDP [mitochondria] + dUDP [cytosol] -> dCDP [cytosol] + dUDP [mitochondria]. (reversible), encoded by SLC25A19.
- dUDP [mitochondria] + dUTP [cytosol] -> dUDP [cytosol] + dUTP [mitochondria]. HMR_7828, encoded by SLC25A19.
- ATP [mitochondria] + dUDP [cytosol] -> ATP [cytosol] + dUDP [mitochondria]. HMR_6334, encoded by SLC25A19.
- dTTP [cytosol] + dUDP [mitochondria] -> dTTP [mitochondria] + dUDP [cytosol]. HMR_7835, encoded by SLC25A19.
- ADP [mitochondria] + dUDP [cytosol] -> ADP [cytosol] + dUDP [mitochondria]. HMR_6337, encoded by SLC25A19.
- dATP [cytosol] + dUDP [mitochondria] -> dATP [mitochondria] + dUDP [cytosol]. HMR_7839, encoded by SLC25A19.
- dTDP [mitochondria] + dUDP [cytosol] -> dTDP [cytosol] + dUDP [mitochondria]. (reversible), encoded by SLC25A19.
- ATP [mitochondria] + dTDP [cytosol] -> ATP [cytosol] + dTDP [mitochondria]. HMR_7815, encoded by SLC25A19.
- dTDP [mitochondria] + dUTP [cytosol] -> dTDP [cytosol] + dUTP [mitochondria]. HMR_7827, encoded by SLC25A19.